Path2Models BMID000000142020: Glycine, serine and threonine metabolism
Organism: Taylorella equigenitalis (strain MCE9)
21 reactions and 29 genes.
The model assigns no subsystems; reactions are grouped by the KEGG pathway of their KEGG reaction, so a group may be only a fragment of its pathway. Arrows are two-way because the pipeline did not curate directions.

1. ATP:L-aspartate 4-phosphotransferase (MNXR861_i), EC 2.7.2.4
   ATP + L-aspartate(1-) <-> 4-phosphonato-L-aspartic acid(2-) + ADP  (intracellular)
   Genes: TEQUI_1209 or MetaCyc_GHXS_1209_MONOMER

2. L-Aspartate-4-semialdehyde:NADP+ oxidoreductase (phosphorylating) (MNXR832_i), EC 1.2.1.11
   H(+) + 4-phosphonato-L-aspartic acid(2-) + NADPH <-> L-aspartate 4-semialdehyde + NADP(+) + phosphate  (intracellular)
   Genes: TEQUI_1481 or MetaCyc_GHXS_1481_MONOMER

3. L-Homoserine:NAD+ oxidoreductase (MNXR3044_i), EC 1.1.1.3
   H(+) + NADH(2-) + L-aspartate 4-semialdehyde <-> L-homoserine zwitterion + NAD(+)  (intracellular)
   Genes: TEQUI_1322

4. ATP:L-homoserine O-phosphotransferase (MNXR3047_i), EC 2.7.1.39
   H(+) + O-phosphonato-L-homoserine(2-) + ADP <-> ATP + L-homoserine zwitterion  (intracellular)
   Genes: TEQUI_1491 or MetaCyc_GHXS_1491_MONOMER

5. L-homoserine:NADP+ oxidoreductase (MNXR3045_i), EC 1.1.1.3
   H(+) + L-aspartate 4-semialdehyde + NADPH <-> L-homoserine zwitterion + NADP(+)  (intracellular)
   Genes: TEQUI_1322 or MetaCyc_GHXS_1322_MONOMER

6. 3-Phospho-D-glycerate:NAD+ 2-oxidoreductase (MNXR4184_i), EC 1.1.1.95
   H(+) + NADH(2-) + 3-phospho-hydroxypyruvate <-> 3-phospho-D-glycerate + NAD(+)  (intracellular)
   Genes: TEQUI_0604 or MetaCyc_GHXS_604_MONOMER

7. 2-Phospho-D-glycerate 2,3-phosphomutase (MNXR4195_i), EC 5.4.2.1, 5.4.2.4
   3-phospho-D-glycerate <-> 2-phospho-D-glycerate  (intracellular)
   Genes: TEQUI_0744 or MetaCyc_GHXS_744_MONOMER

8. dihydrolipoylprotein:NAD+ oxidoreductase (MNXR2572_i), EC 1.8.1.4
   H(+) + NADH(2-) + lipoylprotein <-> dihydrolipoylprotein + NAD(+)  (intracellular)
   Genes: TEQUI_1311 or TEQUI_1389

9. S-aminomethyldihydrolipoylprotein:(6S)-tetrahydrofolate aminomethyltransferase (ammonia-forming) (MNXR55550_i), EC 2.1.2.10
   NH4(+) + dihydrolipoylprotein + (6R)-5,10-methylenetetrahydrofolate <-> (6S)-5,6,7,8-tetrahydrofolate + S(8)-aminomethyldihydrolipoylprotein  (intracellular)
   Genes: TEQUI_0937 or TEQUI_0391

10. glycine:lipoylprotein oxidoreductase (decarboxylating and acceptor-aminomethylating) (MNXR55549_i), EC 1.4.4.2
   CO(2) + S(8)-aminomethyldihydrolipoylprotein <-> glycine + lipoylprotein  (intracellular)
   Genes: TEQUI_0939

11. 5,10-Methylenetetrahydrofolate:glycine hydroxymethyltransferase (MNXR2619_i), EC 2.1.2.1
   (6R)-5,10-methylenetetrahydrofolate + H2O + glycine <-> L-serine + (6S)-5,6,7,8-tetrahydrofolate  (intracellular)
   Genes: TEQUI_0391 or TEQUI_0937 or MetaCyc_GHXS_391_MONOMER

12. O-phospho-L-serine phosphohydrolase (MNXR4486_i), EC 3.1.3.2, 3.1.3.26, 3.1.3.3, 3.1.3.8
   H2O + O-phospho-L-serine <-> L-serine + phosphate  (intracellular)
   Genes: TEQUI_1059 or MetaCyc_GHXS_1059_MONOMER

13. L-serine ammonia-lyase (MNXR4812_i), EC 4.2.1.13, 4.3.1.15, 4.3.1.17, 4.3.1.19
   NH4(+) + pyruvate <-> L-serine  (intracellular)
   Genes: TEQUI_0858

14. L-Serine:glyoxylate aminotransferase (MNXR5465_i), EC 2.6.1.45
   L-serine + glyoxylate <-> glycine + 3-hydroxypyruvate  (intracellular)
   Genes: TEQUI_0391

15. glycine:oxygen oxidoreductase (deaminating) (MNXR2774_i), EC 1.4.3.19, 1.4.3.3
   H2O + glycine + dioxygen <-> NH4(+) + hydrogen peroxide + glyoxylate  (intracellular)
   Genes: MetaCyc_GHXS_284_MONOMER

16. L-threonine ammonia-lyase (2-oxobutanoate-forming) (MNXR5058_i), EC 4.3.1.19
   NH4(+) + 2-oxobutanoate <-> L-threonine zwitterion  (intracellular)
   Genes: TEQUI_0858 or MetaCyc_GHXS_858_MONOMER

17. O-phospho-L-homoserine phosphate-lyase (adding water;L-threonine-forming) (MNXR5064_i), EC 4.2.3.1, 4.2.99.2
   O-phosphonato-L-homoserine(2-) + H2O <-> L-threonine zwitterion + phosphate  (intracellular)
   Genes: TEQUI_1323 or MetaCyc_GHXS_1323_MONOMER

18. L-threonine:NAD+ oxidoreductase (MNXR5057_i), EC 1.1.1.103
   2 H(+) + NADH(2-) + L-2-amino-3-oxobutanoate <-> L-threonine zwitterion + NAD(+)  (intracellular)
   Genes: MetaCyc_GHXS_896_MONOMER

19. aminoacetone:oxygen oxidoreductase(deaminating) (MNXR314_i), EC 1.4.3.21, 1.4.3.4
   NH4(+) + hydrogen peroxide + methylglyoxal <-> ammonioacetone + H2O + dioxygen  (intracellular)

20. 3-Phosphoserine:2-oxoglutarate aminotransferase (MNXR32268_i), EC 2.6.1.52
   2-oxoglutarate + O-phospho-L-serine <-> 3-phospho-hydroxypyruvate + L-glutamate  (intracellular)
   Genes: TEQUI_1159 or MetaCyc_GHXS_1159_MONOMER

21. Trimethylaminoacetate:L-homosysteine S-methyltransferase (MNXR949_i), EC 2.1.1.5
   homocysteine zwitterion + betaine <-> N,N-dimethylglycine zwitterion + L-methionine zwitterion  (intracellular)
   Genes: TEQUI_0936